One subsystem of E. coli iJR904 (bioasp/meneco-pp), a genome-scale metabolic model of an organism or community that the file does not name: 134 reactions.
The model file names no subsystems; reactions are grouped by the subsystem or pathway that their identifiers have in BiGG, VMH, KEGG or MetaCyc, so a group may be only a fragment of its pathway.

reaction | equation | compartment | EC | gene rule | PMID
3-oxoacyl-[acyl-carrier-protein] reductase (n-C4:0) | Acetoacetyl-ACP + H+ + NADPH <-> NADP+ + (3R)-3-Hydroxyacyl-[acyl-carrier protein] | cytosol | 1.1.1.100 | - | -
3-hydroxyacyl-[acyl-carrier-protein] dehydratase (n-C4:0) | (3R)-3-Hydroxyacyl-[acyl-carrier protein] -> H2O + But-2-enoyl-[acyl-carrier protein] | cytosol | 4.2.1.58 | - | -
Enoyl-[acyl-carrier-protein] reductase (NADH) (n-C4:0) | But-2-enoyl-[acyl-carrier protein] + H+ + NADH -> Butyryl-ACP (n-C4:0ACP) + NAD+ | cytosol | 2.3.1.- | - | -
3-oxoacyl-[acyl-carrier-protein] synthase (n-C6:0) | Butyryl-ACP (n-C4:0ACP) + H+ + Malonyl-[acyl-carrier protein] -> CO2 + ACP + 3-Oxohexanoyl-[acyl-carrier protein] | cytosol | 2.3.1.86 | - | -
3-oxoacyl-[acyl-carrier-protein] reductase (n-C6:0) | 3-Oxohexanoyl-[acyl-carrier protein] + H+ + NADPH <-> NADP+ + (R)-3-Hydroxyhexanoyl-[acyl-carrier protein] | cytosol | 1.1.1.100, 2.3.1.-, 2.3.1.85 | - | -
3-hydroxyacyl-[acyl-carrier-protein] dehydratase (n-C6:0) | (R)-3-Hydroxyhexanoyl-[acyl-carrier protein] -> Trans-Hex-2-enoyl-[acyl-carrier protein] + H2O | cytosol | 2.3.1.-, 2.3.1.85, 2.3.1.86 | - | -
Enoyl-[acyl-carrier-protein] reductase (NADH) (n-C6:0) | H+ + NADH + Trans-Hex-2-enoyl-[acyl-carrier protein] -> NAD+ + Hexanoyl-ACP (n-C6:0ACP) | cytosol | 2.3.1.- | - | -
3-oxoacyl-[acyl-carrier-protein] synthase (n-C8:0) | H+ + Hexanoyl-ACP (n-C6:0ACP) + Malonyl-[acyl-carrier protein] -> CO2 + ACP + 3-Oxooctanoyl-[acyl-carrier protein] | cytosol | 2.3.1.86 | - | -
3-oxoacyl-[acyl-carrier-protein] reductase (n-C8:0) | 3-Oxooctanoyl-[acyl-carrier protein] + H+ + NADPH <-> NADP+ + (R)-3-Hydroxyoctanoyl-[acyl-carrier protein] | cytosol | 1.1.1.100, 2.3.1.-, 2.3.1.85 | - | -
3-hydroxyacyl-[acyl-carrier-protein] dehydratase (n-C8:0) | (R)-3-Hydroxyoctanoyl-[acyl-carrier protein] -> H2O + Trans-Oct-2-enoyl-[acyl-carrier protein] | cytosol | 2.3.1.-, 2.3.1.85, 2.3.1.86 | - | -
Enoyl-[acyl-carrier-protein] reductase (NADH) (n-C8:0) | H+ + NADH + Trans-Oct-2-enoyl-[acyl-carrier protein] -> Octanoyl-ACP (n-C8:0ACP) + NAD+ | cytosol | 2.3.1.- | - | -
3-oxoacyl-[acyl-carrier-protein] synthase (n-C10:0) | H+ + Malonyl-[acyl-carrier protein] + Octanoyl-ACP (n-C8:0ACP) -> CO2 + ACP + 3-Oxodecanoyl-[acyl-carrier protein] | cytosol | 2.3.1.86 | - | -
3-oxoacyl-[acyl-carrier-protein] reductase (n-C10:0) | 3-Oxodecanoyl-[acyl-carrier protein] + H+ + NADPH <-> NADP+ + (R)-3-Hydroxydecanoyl-[acyl-carrier protein] | cytosol | 1.1.1.100, 2.3.1.-, 2.3.1.85 | - | -
3-hydroxyacyl-[acyl-carrier-protein] dehydratase (n-C10:0) | (R)-3-Hydroxydecanoyl-[acyl-carrier protein] -> H2O + Trans-Dec-2-enoyl-[acyl-carrier protein] | cytosol | 2.3.1.-, 2.3.1.85, 2.3.1.86 | - | -
Enoyl-[acyl-carrier-protein] reductase (NADH) (n-C10:0) | H+ + NADH + Trans-Dec-2-enoyl-[acyl-carrier protein] -> Decanoyl-ACP (n-C10:0ACP) + NAD+ | cytosol | 2.3.1.- | - | -
3-oxoacyl-[acyl-carrier-protein] synthase (n-C12:0) | Decanoyl-ACP (n-C10:0ACP) + H+ + Malonyl-[acyl-carrier protein] -> CO2 + ACP + 3-Oxododecanoyl-[acyl-carrier protein] | cytosol | 2.3.1.86 | - | -
3-oxoacyl-[acyl-carrier-protein] reductase (n-C12:0) | 3-Oxododecanoyl-[acyl-carrier protein] + H+ + NADPH <-> NADP+ + (R)-3-Hydroxydodecanoyl-[acyl-carrier protein] | cytosol | 1.1.1.100, 2.3.1.-, 2.3.1.85 | - | -
3-hydroxyacyl-[acyl-carrier-protein] dehydratase (n-C12:0) | (R)-3-Hydroxydodecanoyl-[acyl-carrier protein] -> Trans-Dodec-2-enoyl-[acyl-carrier protein] + H2O | cytosol | 2.3.1.-, 2.3.1.85, 2.3.1.86 | - | -
Enoyl-[acyl-carrier-protein] reductase (NADH) (n-C12:0) | H+ + NADH + Trans-Dodec-2-enoyl-[acyl-carrier protein] -> Dodecanoyl-ACP (n-C12:0ACP) + NAD+ | cytosol | 2.3.1.- | - | -
3-oxoacyl-[acyl-carrier-protein] synthase (n-C14:0) | Dodecanoyl-ACP (n-C12:0ACP) + H+ + Malonyl-[acyl-carrier protein] -> CO2 + ACP + 3-Oxotetradecanoyl-[acyl-carrier protein] | cytosol | 2.3.1.86 | - | -
3-oxoacyl-[acyl-carrier-protein] reductase (n-C14:0) | 3-Oxotetradecanoyl-[acyl-carrier protein] + H+ + NADPH <-> (R)-3-Hydroxytetradecanoyl-[acyl-carrier protein] + NADP+ | cytosol | 1.1.1.100, 2.3.1.-, 2.3.1.85 | - | -
3-hydroxyacyl-[acyl-carrier-protein] dehydratase (n-C14:0) | (R)-3-Hydroxytetradecanoyl-[acyl-carrier protein] -> Trans-Tetradec-2-enoyl-[acyl-carrier protein] + H2O | cytosol | 2.3.1.-, 2.3.1.85, 2.3.1.86 | - | -
Enoyl-[acyl-carrier-protein] reductase (NADH) (n-C14:0) | H+ + NADH + Trans-Tetradec-2-enoyl-[acyl-carrier protein] -> NAD+ + Myristoyl-ACP (n-C14:0ACP) | cytosol | 2.3.1.- | - | -
3-oxoacyl-[acyl-carrier-protein] synthase (n-C16:0) | H+ + Malonyl-[acyl-carrier protein] + Myristoyl-ACP (n-C14:0ACP) -> CO2 + ACP + 3-Oxohexadecanoyl-[acyl-carrier protein] | cytosol | 2.3.1.86 | - | -
3-oxoacyl-[acyl-carrier-protein] reductase (n-C16:0) | 3-Oxohexadecanoyl-[acyl-carrier protein] + H+ + NADPH <-> R-3-hydroxypalmitoyl-[acyl-carrier protein] + NADP+ | cytosol | 1.1.1.100, 2.3.1.-, 2.3.1.85 | - | -
3-hydroxyacyl-[acyl-carrier-protein] dehydratase (n-C16:0) | R-3-hydroxypalmitoyl-[acyl-carrier protein] -> H2O + Trans-Hexadec-2-enoyl-[acyl-carrier protein] | cytosol | 2.3.1.-, 2.3.1.85, 2.3.1.86 | - | -
Enoyl-[acyl-carrier-protein] reductase (NADH) (n-C16:0) | H+ + NADH + Trans-Hexadec-2-enoyl-[acyl-carrier protein] -> Palmitoyl-ACP (n-C16:0ACP) + NAD+ | cytosol | 1.3.1.9 | - | -
3-oxoacyl-[acyl-carrier-protein] synthase (n-C18:0) | H+ + Malonyl-[acyl-carrier protein] + Palmitoyl-ACP (n-C16:0ACP) -> CO2 + 3-Oxooctadecanoyl-[acyl-carrier protein] + ACP | cytosol | 2.3.1.41 | - | -
3-oxoacyl-[acyl-carrier-protein] reductase (n-C18:0) | 3-Oxooctadecanoyl-[acyl-carrier protein] + H+ + NADPH <-> (R)-3-Hydroxyoctadecanoyl-[acyl-carrier protein] + NADP+ | cytosol | 1.1.1.100 | - | -
3-hydroxyacyl-[acyl-carrier-protein] dehydratase (n-C18:0) | (R)-3-Hydroxyoctadecanoyl-[acyl-carrier protein] -> Trans-octadec-2-enoyl-[acyl-carrier protein] + H2O | cytosol | 2.3.1.-, 4.2.1.-, 4.2.1.61 | - | -
Enoyl-[acyl-carrier-protein] reductase (NADH) (n-C18:0) | H+ + NADH + Trans-octadec-2-enoyl-[acyl-carrier protein] -> NAD+ + Octadecanoyl-ACP (n-C18:0ACP) | cytosol | 1.3.1.9 | - | -
Enoyl-[acyl-carrier-protein] reductase (NADPH) (n-C18:0) | H+ + NADPH + Trans-octadec-2-enoyl-[acyl-carrier protein] -> NADP+ + Octadecanoyl-ACP (n-C18:0ACP) | cytosol | 1.3.1.10 | - | -
Acyl-[acyl-carrier-protein] synthetase (n-C14:0) | ACP + ATP C10H12N5O13P3 + Tetradecanoate (n-C14:0) -> Diphosphate + Myristoyl-ACP (n-C14:0ACP) + AMP C10H12N5O7P | cytosol | 6.2.1.20 | - | -
Fatty-acyl-ACP hydrolase | H2O + Myristoyl-ACP (n-C14:0ACP) -> H+ + Tetradecanoate (n-C14:0) + ACP | cytosol | 3.1.2.14 | - | -
Acyl-[acyl-carrier-protein] synthetase  (n-C14:1) | ACP + ATP C10H12N5O13P3 + Tetradecenoate (n-C14:1) -> Cis-tetradec-7-enoyl-[acyl-carrier protein] (n-C14:1) + Diphosphate + AMP C10H12N5O7P | cytosol | 6.2.1.20 | - | -
3-oxoacyl-[acyl-carrier-protein] synthase (n-C16:1) | H+ + Malonyl-[acyl-carrier protein] + Cis-tetradec-7-enoyl-[acyl-carrier protein] (n-C14:1) -> CO2 + 3-oxo-cis-palm-9-eoyl-[acyl-carrier protein] + ACP | cytosol | 2.3.1.41 | - | -
3-oxoacyl-[acyl-carrier-protein] reductase (n-C16:1) | 3-oxo-cis-palm-9-eoyl-[acyl-carrier protein] + H+ + NADPH -> NADP+ + (R)-3-hydroxy-cis-palm-9-eoyl-[acyl-carrier protein] | cytosol | 1.1.1.100 | - | -
3-hydroxyacyl-[acyl-carrier-protein] dehydratase (n-C16:1) | (R)-3-hydroxy-cis-palm-9-eoyl-[acyl-carrier protein] -> H2O + Trans-3-cis-9-palmitoleoyl-[acyl-carrier protein] | cytosol | 4.2.1.61 | - | -
Enoyl-[acyl-carrier-protein] reductase (NADH) (n-C16:1) | H+ + NADH + Trans-3-cis-9-palmitoleoyl-[acyl-carrier protein] -> Cis-hexadec-9-enoyl-[acyl-carrier protein] (n-C16:1) + NAD+ | cytosol | 1.3.1.9 | - | -
3-oxoacyl-[acyl-carrier-protein] synthase (n-C18:1) | H+ + Cis-hexadec-9-enoyl-[acyl-carrier protein] (n-C16:1) + Malonyl-[acyl-carrier protein] -> CO2 + 3-oxo-cis-vacc-11-enoyl-[acyl-carrier protein] + ACP | cytosol | 2.3.1.179 | - | -
3-oxoacyl-[acyl-carrier-protein] reductase (n-C18:1) | 3-oxo-cis-vacc-11-enoyl-[acyl-carrier protein] + H+ + NADPH -> NADP+ + (R)-3-hydroxy-cis-vacc-11-enoyl-[acyl-carrier protein] | cytosol | 1.1.1.100 | - | -
3-hydroxyacyl-[acyl-carrier-protein] dehydratase (n-C18:1) | (R)-3-hydroxy-cis-vacc-11-enoyl-[acyl-carrier protein] -> H2O + Trans-3-cis-11-vacceoyl-[acyl-carrier protein] | cytosol | 4.2.1.61 | - | -
Enoyl-[acyl-carrier-protein] reductase (NADH) (n-C18:1) | H+ + NADH + Trans-3-cis-11-vacceoyl-[acyl-carrier protein] -> Cis-octadec-11-enoyl-[acyl-carrier protein] (n-C18:1) + NAD+ | cytosol | 1.3.1.9 | - | -
Enoyl-[acyl-carrier-protein] reductase (NADPH) (n-C18:1) | H+ + NADPH + Trans-3-cis-11-vacceoyl-[acyl-carrier protein] -> Cis-octadec-11-enoyl-[acyl-carrier protein] (n-C18:1) + NADP+ | cytosol | 1.3.1.10 | - | -
Acyl-[acyl-carrier-protein] synthetase  (n-C16:0) | ACP + ATP C10H12N5O13P3 + Hexadecanoate (n-C16:0) -> Palmitoyl-ACP (n-C16:0ACP) + Diphosphate + AMP C10H12N5O7P | cytosol | 6.2.1.20 | - | -
Fatty-acyl-ACP hydrolase | H2O + Palmitoyl-ACP (n-C16:0ACP) -> H+ + Hexadecanoate (n-C16:0) + ACP | cytosol | 3.1.2.14 | - | -
Acyl-[acyl-carrier-protein] synthetase  (n-C16:1) | ACP + ATP C10H12N5O13P3 + Hexadecenoate (n-C16:1) -> Cis-hexadec-9-enoyl-[acyl-carrier protein] (n-C16:1) + Diphosphate + AMP C10H12N5O7P | cytosol | - | - | -
Fatty-acyl-ACP hydrolase | H2O + Cis-hexadec-9-enoyl-[acyl-carrier protein] (n-C16:1) -> H+ + Hexadecenoate (n-C16:1) + ACP | cytosol | 3.1.2.14 | - | -
Acyl-[acyl-carrier-protein] synthetase  (n-C18:1) | ACP + ATP C10H12N5O13P3 + Octadecenoate (n-C18:1) -> Cis-octadec-11-enoyl-[acyl-carrier protein] (n-C18:1) + Diphosphate + AMP C10H12N5O7P | cytosol | - | - | -
Acyl-[acyl-carrier-protein] synthetase  (n-C18:0) | ACP + ATP C10H12N5O13P3 + Octadecanoate (n-C18:0) -> Diphosphate + AMP C10H12N5O7P + Octadecanoyl-ACP (n-C18:0ACP) | cytosol | 6.2.1.20 | - | -
Acyl-[acyl-carrier-protein] synthetase  (n-C12:0) | ACP + ATP C10H12N5O13P3 + Dodecanoate (n-C12:0) -> Dodecanoyl-ACP (n-C12:0ACP) + Diphosphate + AMP C10H12N5O7P | cytosol | 6.2.1. | - | -
Fatty-acyl-ACP hydrolase | Dodecanoyl-ACP (n-C12:0ACP) + H2O -> Dodecanoate (n-C12:0) + H+ + ACP | cytosol | 3.1.2.21 | - | -
Acyl-[acyl-carrier-protein] synthetase  (n-C10:0) | ACP + ATP C10H12N5O13P3 + Decanoate (n-C10:0) -> Decanoyl-ACP (n-C10:0ACP) + Diphosphate + AMP C10H12N5O7P | cytosol | 6.2.1.20 | - | -
Fatty-acyl-ACP hydrolase | Decanoyl-ACP (n-C10:0ACP) + H2O -> H+ + ACP + Decanoate (n-C10:0) | cytosol | 3.1.2.21 | - | -
Acyl-[acyl-carrier-protein] synthetase  (n-C8:0) | ACP + ATP C10H12N5O13P3 + Octanoate (n-C8:0) -> Octanoyl-ACP (n-C8:0ACP) + Diphosphate + AMP C10H12N5O7P | cytosol | 6.2.1. | - | -
Fatty-acyl-ACP hydrolase | H2O + Octanoyl-ACP (n-C8:0ACP) -> H+ + ACP + Octanoate (n-C8:0) | cytosol | 3.1.2.21 | - | -
Enoyl-[acyl-carrier-protein] reductase (NADPH) (n-C16:1) | H+ + NADPH + Trans-3-cis-9-palmitoleoyl-[acyl-carrier protein] -> NADP+ + Cis-hexadec-9-enoyl-[acyl-carrier protein] (n-C16:1) | cytosol | 1.3.1.10 | - | -
Fatty-acyl-ACP hydrolase | H2O + Cis-tetradec-7-enoyl-[acyl-carrier protein] (n-C14:1) -> H+ + ACP + Tetradecenoate (n-C14:1) | cytosol | 3.1.2.14 | - | -
Enoyl-[acyl-carrier-protein] reductase (NADPH) (n-C16:0) | H+ + NADPH + Trans-Hexadec-2-enoyl-[acyl-carrier protein] -> NADP+ + Palmitoyl-ACP (n-C16:0ACP) | cytosol | 1.3.1.10 | - | -
Enoyl-[acyl-carrier-protein] reductase (NADPH) (n-C14:0) | H+ + NADPH + Trans-Tetradec-2-enoyl-[acyl-carrier protein] -> NADP+ + Myristoyl-ACP (n-C14:0ACP) | cytosol | 2.3.1.86 | - | -
Enoyl-[acyl-carrier-protein] reductase (NADPH) (n-C12:0) | H+ + NADPH + Trans-Dodec-2-enoyl-[acyl-carrier protein] -> NADP+ + Dodecanoyl-ACP (n-C12:0ACP) | cytosol | 2.3.1.86 | - | -
Enoyl-[acyl-carrier-protein] reductase (NADPH) (n-C10:0) | H+ + NADPH + Trans-Dec-2-enoyl-[acyl-carrier protein] -> NADP+ + Decanoyl-ACP (n-C10:0ACP) | cytosol | 2.3.1.86 | - | -
Trans-2-decenoyl-ACP isomerase | Trans-Dec-2-enoyl-[acyl-carrier protein] <-> Cis-dec-3-enoyl-[acyl-carrier protein] (n-C10:1) | cytosol | - | - | -
3-oxoacyl-[acyl-carrier-protein] synthase (n-C12:1) | Cis-dec-3-enoyl-[acyl-carrier protein] (n-C10:1) + H+ + Malonyl-[acyl-carrier protein] -> CO2 + ACP + 3-oxo-cis-dodec-5-enoyl-[acyl-carrier protein] | cytosol | 2.3.1.41 | - | -
3-oxoacyl-[acyl-carrier-protein] reductase (n-C12:1) | 3-oxo-cis-dodec-5-enoyl-[acyl-carrier protein] + H+ + NADPH -> NADP+ + (R)-3-hydroxy-cis-dodec-5-enoyl-[acyl-carrier protein] | cytosol | 1.1.1.100 | - | -
3-hydroxyacyl-[acyl-carrier-protein] dehydratase (n-C12:1) | (R)-3-hydroxy-cis-dodec-5-enoyl-[acyl-carrier protein] -> Trans-3-cis-5-dodecenoyl-[acyl-carrier protein] + H2O | cytosol | 4.2.1.61 | - | -
Enoyl-[acyl-carrier-protein] reductase (NADH) (n-C12:1) | H+ + NADH + Trans-3-cis-5-dodecenoyl-[acyl-carrier protein] -> Cis-dodec-5-enoyl-[acyl-carrier protein] (n-C12:1) + NAD+ | cytosol | 1.3.1.9 | - | -
3-oxoacyl-[acyl-carrier-protein] synthase (n-C14:1) | Cis-dodec-5-enoyl-[acyl-carrier protein] (n-C12:1) + H+ + Malonyl-[acyl-carrier protein] -> CO2 + 3-oxo-cis-myristol-7-eoyl-[acyl-carrier protein] + ACP | cytosol | 2.3.1.41 | - | -
3-oxoacyl-[acyl-carrier-protein] reductase (n-C14:1) | 3-oxo-cis-myristol-7-eoyl-[acyl-carrier protein] + H+ + NADPH -> NADP+ + (R)-3-hydroxy-cis-myristol-7-eoyl-[acyl-carrier protein] | cytosol | 1.1.1.100 | - | -
3-hydroxyacyl-[acyl-carrier-protein] dehydratase (n-C14:1) | (R)-3-hydroxy-cis-myristol-7-eoyl-[acyl-carrier protein] -> H2O + Trans-3-cis-7-myristoleoyl-[acyl-carrier protein] | cytosol | 4.2.1.61 | - | -
Enoyl-[acyl-carrier-protein] reductase (NADH) (n-C14:1) | H+ + NADH + Trans-3-cis-7-myristoleoyl-[acyl-carrier protein] -> Cis-tetradec-7-enoyl-[acyl-carrier protein] (n-C14:1) + NAD+ | cytosol | 1.3.1.9 | - | -
Enoyl-[acyl-carrier-protein] reductase (NADPH) (n-C14:1) | H+ + NADPH + Trans-3-cis-7-myristoleoyl-[acyl-carrier protein] -> NADP+ + Cis-tetradec-7-enoyl-[acyl-carrier protein] (n-C14:1) | cytosol | 1.3.1.10 | - | -
Enoyl-[acyl-carrier-protein] reductase (NADPH) (n-C12:1) | H+ + NADPH + Trans-3-cis-5-dodecenoyl-[acyl-carrier protein] -> NADP+ + Cis-dodec-5-enoyl-[acyl-carrier protein] (n-C12:1) | cytosol | 1.3.1.10 | - | -
Enoyl-[acyl-carrier-protein] reductase (NADPH) (n-C8:0) | H+ + NADPH + Trans-Oct-2-enoyl-[acyl-carrier protein] -> NADP+ + Octanoyl-ACP (n-C8:0ACP) | cytosol | 2.3.1.86 | - | -
Enoyl-[acyl-carrier-protein] reductase (NADPH) (n-C6:0) | H+ + NADPH + Trans-Hex-2-enoyl-[acyl-carrier protein] -> NADP+ + Hexanoyl-ACP (n-C6:0ACP) | cytosol | 2.3.1.86 | - | -
Enoyl-[acyl-carrier-protein] reductase (NADPH) (n-C4:0) | But-2-enoyl-[acyl-carrier protein] + H+ + NADPH -> NADP+ + Butyryl-ACP (n-C4:0ACP) | cytosol | 2.3.1.86 | - | -
D-alanine-D-alanine ligase (reversible) | 2 ala-D + ATP C10H12N5O13P3 <-> ADP C10H12N5O10P2 + H+ + D-Alanyl-D-alanine + Phosphate | cytosol | 6.3.2.4 | - | -
UDP-N-acetylmuramoyl-L-alanyl-D-glutamyl-meso-2,6-diaminopimeloyl-D-alanyl-D-alanine synthetase | D-Alanyl-D-alanine + ATP C10H12N5O13P3 + UDP-N-acetylmuramoyl-L-alanyl-D-gamma-glutamyl-meso-2,6-diaminopimelate -> ADP C10H12N5O10P2 + H+ + Phosphate + UDP-N-acetylmuramoyl-L-alanyl-D-glutamyl-meso-2,6-diaminopimeloyl-D-alanyl-D-alanine | cytosol | 6.3.2.10 | - | -
Phospho-N-acetylmuramoyl-pentapeptide-transferase (meso-2,6-diaminopimelate) | Undecaprenyl phosphate + UDP-N-acetylmuramoyl-L-alanyl-D-glutamyl-meso-2,6-diaminopimeloyl-D-alanyl-D-alanine -> Undecaprenyl-diphospho-N-acetylmuramoyl-L-alanyl-D-glutamyl-meso-2,6-diaminopimeloyl-D-alanyl-D-alanine + UMP C9H11N2O9P | cytosol | 2.7.8.13 | - | -
UDP-N-acetylglucosamine-N-acetylmuramyl-(pentapeptide)pyrophosphoryl-undecaprenol N-acetylglucosamine transferase | UDP-N-acetyl-D-glucosamine + Undecaprenyl-diphospho-N-acetylmuramoyl-L-alanyl-D-glutamyl-meso-2,6-diaminopimeloyl-D-alanyl-D-alanine -> H+ + Undecaprenyl-diphospho-N-acetylmuramoyl-(N-acetylglucosamine)-L-ala-D-glu-meso-2,6-diaminopimeloyl-D-ala-D-ala + UDP C9H11N2O12P2 | cytosol | 2.4.1.227 | - | -
Ethanolamine ammonia-lyase | Ethanolamine -> Ammonium + Acetaldehyde | cytosol | 4.3.1.7 | - | -
Fatty-acid-CoA ligase (decanoate transport via vectoral Co-A coupling) | ATP C10H12N5O13P3 [cytosol] + CoA [cytosol] + Decanoate (n-C10:0) [periplasm] + H+ [periplasm] -> H+ [cytosol] + Decanoyl-CoA (n-C10:0CoA) [cytosol] + Diphosphate [cytosol] + AMP C10H12N5O7P [cytosol] | several | - | - | -
Fatty-acid-CoA thioesterase (decanoate) | Decanoyl-CoA (n-C10:0CoA) + H2O -> H+ + CoA + Decanoate (n-C10:0) | cytosol | 3.1.2.2 | - | -
Fatty-acid-CoA ligase (dodecanoate transport via vectoral Co-A coupling) | ATP C10H12N5O13P3 [cytosol] + CoA [cytosol] + Dodecanoate (n-C12:0) [periplasm] + H+ [periplasm] -> H+ [cytosol] + Diphosphate [cytosol] + AMP C10H12N5O7P [cytosol] + Dodecanoyl-CoA (n-C12:0CoA) [cytosol] | several | - | - | -
Fatty-acid-CoA thioesterase (dodecanoate) | Dodecanoyl-CoA (n-C12:0CoA) + H2O -> Dodecanoate (n-C12:0) + H+ + CoA | cytosol | 3.1.2.2 | - | -
Fatty-acid-CoA ligase (tetradecanoate transport via vectoral Co-A coupling) | ATP C10H12N5O13P3 [cytosol] + CoA [cytosol] + H+ [periplasm] + Tetradecanoate (n-C14:0) [periplasm] -> H+ [cytosol] + Tetradecanoyl-CoA (n-C14:0CoA) [cytosol] + Diphosphate [cytosol] + AMP C10H12N5O7P [cytosol] | several | - | - | -
Fatty-acid-CoA thioesterase (tetradecanoate) | H2O + Tetradecanoyl-CoA (n-C14:0CoA) -> H+ + Tetradecanoate (n-C14:0) + CoA | cytosol | 3.1.2.2 | - | -
Fatty-acid-CoA ligase (tetradecenoate transport via vectoral Co-A coupling) | ATP C10H12N5O13P3 [cytosol] + CoA [cytosol] + H+ [periplasm] + Tetradecenoate (n-C14:1) [periplasm] -> Tetradecenoyl-CoA (n-C14:1CoA) [cytosol] + H+ [cytosol] + Diphosphate [cytosol] + AMP C10H12N5O7P [cytosol] | several | - | - | -
Fatty-acid-CoA thioesterase (tetradecenoate) | H2O + Tetradecenoyl-CoA (n-C14:1CoA) -> H+ + Tetradecenoate (n-C14:1) + CoA | cytosol | - | - | -
Fatty-acid-CoA ligase (hexadecanoate transport via vectoral Co-A coupling) | ATP C10H12N5O13P3 [cytosol] + CoA [cytosol] + H+ [periplasm] + Hexadecanoate (n-C16:0) [periplasm] -> H+ [cytosol] + Palmitoyl-CoA (n-C16:0CoA) [cytosol] + Diphosphate [cytosol] + AMP C10H12N5O7P [cytosol] | several | - | - | -
Fatty-acid-CoA thioesterase (hexadecanoate) | H2O + Palmitoyl-CoA (n-C16:0CoA) -> H+ + Hexadecanoate (n-C16:0) + CoA | cytosol | 3.1.2.2, 3.1.2.22 | - | -
Fatty-acid-CoA ligase (hexadecenoate transport via vectoral Co-A coupling) | ATP C10H12N5O13P3 [cytosol] + CoA [cytosol] + H+ [periplasm] + Hexadecenoate (n-C16:1) [periplasm] -> H+ [cytosol] + Hexadecenoyl-CoA (n-C16:1CoA) [cytosol] + Diphosphate [cytosol] + AMP C10H12N5O7P [cytosol] | several | - | - | -
Fatty-acid-CoA thioesterase (hexadecenoate) | H2O + Hexadecenoyl-CoA (n-C16:1CoA) -> H+ + Hexadecenoate (n-C16:1) + CoA | cytosol | - | - | -
Fatty-acid-CoA ligase (octadecanoate transport via vectoral Co-A coupling) | ATP C10H12N5O13P3 [cytosol] + CoA [cytosol] + H+ [periplasm] + Octadecanoate (n-C18:0) [periplasm] -> Stearoyl-CoA (n-C18:0CoA) [cytosol] + H+ [cytosol] + Diphosphate [cytosol] + AMP C10H12N5O7P [cytosol] | several | - | - | -
Fatty-acid-CoA thioesterase (octadecanoate) | H2O + Stearoyl-CoA (n-C18:0CoA) -> H+ + Octadecanoate (n-C18:0) + CoA | cytosol | 3.1.2.2 | - | -
Fatty-acid-CoA ligase (octadecenoate transport via vectoral Co-A coupling) | ATP C10H12N5O13P3 [cytosol] + CoA [cytosol] + H+ [periplasm] + Octadecenoate (n-C18:1) [periplasm] -> H+ [cytosol] + Octadecenoyl-CoA (n-C18:1CoA) [cytosol] + Diphosphate [cytosol] + AMP C10H12N5O7P [cytosol] | several | - | - | -
Fatty-acid-CoA thioesterase (octadecenoate) | H2O + Octadecenoyl-CoA (n-C18:1CoA) -> H+ + Octadecenoate (n-C18:1) + CoA | cytosol | - | - | -
Fatty-acid-CoA ligase (hexanoate transport via vectoral Co-A coupling) | ATP C10H12N5O13P3 [cytosol] + CoA [cytosol] + H+ [periplasm] + Hexanoate (n-C6:0) [periplasm] -> H+ [cytosol] + Hexanoyl-CoA (n-C6:0CoA) [cytosol] + Diphosphate [cytosol] + AMP C10H12N5O7P [cytosol] | several | - | - | -
Fatty-acid-CoA thioesterase (hexanoate) | H2O + Hexanoyl-CoA (n-C6:0CoA) -> Hexanoate (n-C6:0) + H+ + CoA | cytosol | - | - | -
Fatty-acid-CoA ligase (octanoate transport via vectoral Co-A coupling) | ATP C10H12N5O13P3 [cytosol] + CoA [cytosol] + H+ [periplasm] + Octanoate (n-C8:0) [periplasm] -> Octanoyl-CoA (n-C8:0CoA) [cytosol] + H+ [cytosol] + Diphosphate [cytosol] + AMP C10H12N5O7P [cytosol] | several | - | - | -
Fatty-acid-CoA thioesterase (octanoate) | H2O + Octanoyl-CoA (n-C8:0CoA) -> H+ + Octanoate (n-C8:0) + CoA | cytosol | - | - | -
Glucosamine-1-phosphate N-acetyltransferase | Acetyl-CoA + D-Glucosamine 1-phosphate -> H+ + N-Acetyl-D-glucosamine 1-phosphate + CoA | cytosol | 2.3.1.157, 2.3.1.4 | - | -
UDP-N-acetylglucosamine diphosphorylase | N-Acetyl-D-glucosamine 1-phosphate + H+ + UTP C9H11N2O15P3 -> UDP-N-acetyl-D-glucosamine + Diphosphate | cytosol | 2.7.7.23 | - | -
UDP-N-acetylglucosamine:undecaprenylphosphate N-acetylglucosamine -1-phosphate transferase | UDP-N-acetyl-D-glucosamine + Undecaprenyl phosphate -> Undecaprenyl diphospho N-acetyl-glucosamine + UMP C9H11N2O9P | cytosol | - | - | -
UDP-N-acetyl-D-mannosaminuronic acid transferase | UDP-N-acetyl-D-mannosaminouronate + Undecaprenyl diphospho N-acetyl-glucosamine -> H+ + Undecaprenyl-diphospho-N-acetylglucosamine-N-acetylmannosaminuronate + UDP C9H11N2O12P2 | cytosol | 2.4.1.180 | - | -
DTDP-N-4-acetamido-4,6-dideoxy-D-galactose transferase | DTDP-4-acetamido-4,6-dideoxy-D-galactose + Undecaprenyl-diphospho-N-acetylglucosamine-N-acetylmannosaminuronate -> H+ + DTDP C10H13N2O11P2 + Undecaprenyl-diphospho N-acetylglucosamine-N-acetylmannosaminuronate-N-acetamido-4,6-dideoxy-D-galactose | cytosol | 2.4.1.325 | - | -
UDP-N-acetylglucosamine 2-epimerase | UDP-N-acetyl-D-glucosamine <-> UDP-N-acetyl-D-mannosamine | cytosol | 5.1.3.14 | - | -
UDP-N-acetyl-D-mannosamine oxidoreductase | H2O + 2 NAD+ + UDP-N-acetyl-D-mannosamine -> 3 H+ + UDP-N-acetyl-D-mannosaminouronate + 2 NADH | cytosol | 1.1.1.336 | - | -
UDP-N-acetylglucosamine 1-carboxyvinyltransferase | Phosphoenolpyruvate + UDP-N-acetyl-D-glucosamine -> UDP-N-acetyl-3-O-(1-carboxyvinyl)-D-glucosamine + Phosphate | cytosol | 2.5.1.7 | - | -
UDP-N-acetylenolpyruvoylglucosamine reductase | H+ + NADPH + UDP-N-acetyl-3-O-(1-carboxyvinyl)-D-glucosamine -> NADP+ + UDP-N-acetylmuramate | cytosol | 1.3.1.98 | - | -
UDP-N-acetylmuramoyl-L-alanine synthetase | ala-L + ATP C10H12N5O13P3 + UDP-N-acetylmuramate -> ADP C10H12N5O10P2 + H+ + Phosphate + UDP-N-acetylmuramoyl-L-alanine | cytosol | 6.3.2.8 | - | -
UDP-N-acetylmuramoyl-L-alanyl-D-glutamate synthetase | ATP C10H12N5O13P3 + glu-D + UDP-N-acetylmuramoyl-L-alanine -> UDP-N-acetylmuramoyl-L-alanyl-D-glutamate + ADP C10H12N5O10P2 + H+ + Phosphate | cytosol | 6.3.2.9 | - | -
UDP-N-acetylmuramoyl-L-alanyl-D-glutamyl-meso-2,6-diaminopimelate synthetase | Meso-2,6-Diaminoheptanedioate + ATP C10H12N5O13P3 + UDP-N-acetylmuramoyl-L-alanyl-D-glutamate -> ADP C10H12N5O10P2 + H+ + UDP-N-acetylmuramoyl-L-alanyl-D-gamma-glutamyl-meso-2,6-diaminopimelate + Phosphate | cytosol | 6.3.2.13 | - | -
Glucose-1-phosphate thymidylyltransferase | DTTP C10H13N2O14P3 + D-Glucose 1-phosphate + H+ -> DTDPglucose + Diphosphate | cytosol | 2.7.7.24 | - | -
DTDPglucose 4,6-dehydratase | DTDPglucose -> H2O + DTDP-4-dehydro-6-deoxy-D-glucose | cytosol | 4.2.1.46 | - | -
DTDP-4-amino-4,6-dideoxy-D-glucose transaminase | DTDP-4-dehydro-6-deoxy-D-glucose + glu-L -> 2-Oxoglutarate + DTDP-4-amino-4,6-dideoxy-D-galactose | cytosol | 2.6.1.59 | - | -
DTDP-4-amino-4,6-dideoxy-D-glucose acetyltransferase | Acetyl-CoA + DTDP-4-amino-4,6-dideoxy-D-galactose -> H+ + CoA + DTDP-4-acetamido-4,6-dideoxy-D-galactose | cytosol | 2.3.1.210 | - | -
DTDP-4-dehydrorhamnose 3,5-epimerase | DTDP-4-dehydro-6-deoxy-D-glucose -> DTDP-4-dehydro-6-deoxy-L-mannose | cytosol | 5.1.3.13 | - | -
DTDP-4-dehydrorhamnose reductase | DTDP-4-dehydro-6-deoxy-L-mannose + H+ + NADPH -> NADP+ + DTDP-L-rhamnose | cytosol | 1.1.1.133 | - | -
UTP-glucose-1-phosphate uridylyltransferase (irreversible) | D-Glucose 1-phosphate + H+ + UTP C9H11N2O15P3 -> UDPglucose + Diphosphate | cytosol | 2.7.7.64, 2.7.7.9 | - | -
UDPglucose 6-dehydrogenase | H2O + 2 NAD+ + UDPglucose -> 3 H+ + UDP-D-glucuronate + 2 NADH | cytosol | 1.1.1.22 | - | -
Glutamine-fructose-6-phosphate transaminase | D-Fructose 6-phosphate + gln-L -> glu-L + D-Glucosamine 6-phosphate | cytosol | 2.6.1.16 | - | -
Phosphoglucosamine mutase | D-Glucosamine 1-phosphate <-> D-Glucosamine 6-phosphate | cytosol | 5.4.2.10 | - | -
Glutamate racemase | glu-D <-> glu-L | cytosol | 5.1.1.3 | - | -
Myo-inositol 1-phosphatase | H2O + mi1p-D -> Myo-Inositol + Phosphate | cytosol | 3.1.3.25 | - | -
Undecaprenyl-diphosphatase | H2O + Undecaprenyl diphosphate -> H+ + Undecaprenyl phosphate + Phosphate | cytosol | - | - | -
Undecaprenyl-diphosphatase (periplasm) | H2O + Undecaprenyl diphosphate -> Phosphate + Undecaprenyl phosphate + H+ | periplasm | - | - | -
UDPgalactopyranose mutase | UDPgalactose -> UDP-D-galacto-1,4-furanose | cytosol | 5.4.99.9 | - | -
GDP-4-dehydro-6-deoxy-D-mannose epimerase | GDP-4-dehydro-6-deoxy-D-mannose -> GDP-4-oxo-L-fucose | cytosol | 5 | - | -
GDP-4-oxo-L-fucose reductase | GDP-4-oxo-L-fucose + H+ + NADPH -> NADP+ + GDP-L-fucose | cytosol | 1.1.1.271 | - | -
GDP-mannose mannosyl hydrolase | GDP-D-mannose + H2O -> H+ + D-Mannose + GDP C10H12N5O11P2 | cytosol | - | - | -
GDP-mannose phyrophosphatase | GDP-D-mannose + H2O -> D-Mannose 1-phosphate + 2 H+ + GMP C10H12N5O8P | cytosol | 3.6.1.-, 3.6.1.21 | - | -
Mannose-1-phosphate guanylyltransferase (GDP) | GDP C10H12N5O11P2 + H+ + D-Mannose 1-phosphate -> Phosphate + GDP-D-mannose | cytosol | 2.7.7.22 | - | -
GDP-D-mannose dehydratase | GDP-D-mannose -> GDP-4-dehydro-6-deoxy-D-mannose + H2O | cytosol | 4.2.1.47 | - | -

Subsystem: Cell Envelope Biosynthesis